EMBL GEMs Ruminococcus faecis JCM 15917: genome-scale metabolic model of Ruminococcus faecis JCM 15917
Built automatically with CarveMe from the RefSeq genome (Machado et al. 2018, PMID 30192979).

The model has 931 reactions, 760 metabolites and 368 genes. Metabolites by compartment: cytosol 578, extracellular space 105, periplasm 77.
The model file names no subsystems; reactions are grouped by the subsystem or pathway that their identifiers have in BiGG, VMH, KEGG or MetaCyc, so a group may be only a fragment of its pathway.

Subsystems (reactions, genes):
- Exchange and demand reactions: 107, 0
- Cell Envelope Biosynthesis: 75, 14
- Cofactor and Prosthetic Group Biosynthesis: 73, 48
- Alternate Carbon Metabolism: 71, 55
- Nucleotide Salvage Pathway: 68, 35
- Glycerophospholipid metabolism: 63, 10
- Transport: 58, 40
- Transport, Inner Membrane: 56, 17
- Transport, extracellular: 26, 9
- Transport, Outer Membrane Porin: 26, 0
- Glycolysis / Gluconeogenesis: 19, 22
- Arginine and proline metabolism: 18, 13
- Tyrosine, Tryptophan, and Phenylalanine Metabolism: 17, 12
- Valine, leucine, and isoleucine metabolism: 15, 9
- Purine and Pyrimidine Biosynthesis: 14, 11
- Inorganic Ion Transport and Metabolism: 14, 4
- Methionine Metabolism: 11, 9
- Carbohydrates and related molecules: 11, 6
- Reactions with no subsystem: 10, 5
- Threonine and Lysine Metabolism: 10, 13
- Folate Metabolism: 10, 5
- Histidine metabolism: 9, 9
- Glycine and Serine Metabolism: 9, 9
- Membrane Metabolism: 9, 0
- Cysteine Metabolism: 8, 9
- Citric Acid Cycle: 7, 6
- Pentose phosphate pathway: 7, 5
- 4 hydroxyphenylacetate catabolism: 6, 1
- Pyruvate metabolism: 6, 6
- Amino acids and related molecules: 5, 4
- Alanine and Aspartate Metabolism: 5, 5
- Methylglyoxal Metabolism: 5, 7
- Amino Acid Metabolism: 5, 4
- Oxidative Phosphorylation: 4, 2
- Galactose metabolism: 4, 2
- NAD Metabolism: 4, 3
- Membrane Lipid Metabolism: 3, 0
- Pyrimidine metabolism: 3, 3
- Fatty Acid Metabolism: 3, 0
- Fructose and mannose metabolism: 3, 3
- Starch and sucrose metabolism: 3, 4
- Glycine, serine, alanine, and threonine metabolism: 3, 4
- Vitamins and Cofactor Biosynthesis: 3, 2
- Propanoate metabolism: 2, 2
- TCA cycle: 2, 0
- Purine metabolism: 2, 1
- Aromatic Compound degradation: 2, 0
- Fatty acid synthesis: 2, 0
- Secondary transporters: 2, 1
- Energy Metabolism: 2, 2
- Putative Transporters: 2, 0
- Glutamate metabolism: 2, 2
- Transport, Outer Membrane: 2, 0
- Biomass and maintenance functions: 2, 2
- Respiration: 2, 1
- Tyrosine metabolism: 1, 0
- Aminosugars metabolism: 1, 0
- Thiamine metabolism: 1, 0
- Ubiquinone Biosynthesis: 1, 0
- Phenylalanine, tyrosine and tryptophan biosynthesis: 1, 0
- Coenzymes and prosthetic groups: 1, 1
- Nitrogen metabolism: 1, 1
- Nucleotide Metabolism: 1, 1
- Folate biosynthesis: 1, 1
- DGLU transport: 1, 0
- Butanoate metabolism: 1, 0
- Central Metabolism: 1, 1
- Murein Recycling: 1, 1
- Inositol phosphate metabolism: 1, 0
- 1 2 Propanediol Catabolism: 1, 1
- Photorespiration/Glyoxylate Degredation: 1, 1
- Anaplerotic Reactions: 1, 1
- Nucleotides and nucleic acids: 1, 0
- Raffinose Metabolism: 1, 3
- Alternate Carbon source: 1, 2
- Cofactor and Prosthetic Group Metabolism: 1, 2

Biomass reaction Biomass reaction: 0.000215957 10-Formyltetrahydrofolate + 0.497466 L-Alanine + 0.000215957 S-Adenosyl-L-methionine + 0.286451 L-Arginine + 0.233442 L-Asparagine + 0.233442 L-Aspartate + 52.4155 ATP + 0.00504062 Calcium + 0.00504062 Chloride + 0.000557809 Coenzyme A + 9.68419e-05 Co2+ + 0.129292 CTP + 0.000686609 Cu2+ + 0.0886878 L-Cysteine + 0.0253397 DATP + 0.0261638 DCTP + 0.0261638 DGTP + 0.0253397 DTTP + 0.000215957 Flavin adenine dinucleotide oxidized + 0.00650293 Fe2+ + 0.00756142 Fe3+ + 0.254849 L-Glutamine + 0.254849 L-Glutamate + 0.59329 Glycine + 0.208303 GTP + 47.0666 H2O + 0.0917461 L-Histidine + 0.281354 L-Isoleucine + 0.189029 Potassium + 0.436303 L-Leucine + 0.332324 L-Lysine + 0.148832 L-Methionine + 0.00840103 Magnesium + 0.000215957 5,10-Methylenetetrahydrofolate + 0.000669178 Mn2+ + 9.68419e-05 Menaquinol 8 + 0.00177318 Nicotinamide adenine dinucleotide + 0.000432883 Nicotinamide adenine dinucleotide phosphate + 0.179414 L-Phenylalanine + 0.214074 L-Proline + 0.000215957 Pyridoxal 5'-phosphate + 0.000215957 Riboflavin + 0.208977 L-Serine + 0.004201 Sulfate + 0.000215957 5,6,7,8-Tetrahydrofolate + 0.000215957 Thiamine diphosphate + 0.245675 L-Threonine + 0.0550478 L-Tryptophan + 0.133541 L-Tyrosine + 0.0968419 Undecaprenyl-diphospho-N-acetylmuramoyl-(N-acetylglucosamine)-L-ala-D-glu-meso-2,6-diaminopimeloyl-D-ala-D-ala + 0.139553 UTP + 0.409798 L-Valine + 0.000330231 Zinc => 52.2462 ADP + 52.2462 H+ + 52.242 Phosphate + 0.749462 Diphosphate